One subsystem of SRR9274988.asm1 (Gibbons-Lab/2021_microbiome_course_data), a genome-scale metabolic model of an organism or community that the file does not name: 103 reactions and 70 genes.
The model file names no subsystems; reactions are grouped by the subsystem or pathway that their identifiers have in BiGG, VMH, KEGG or MetaCyc, so a group may be only a fragment of its pathway.

reaction | equation | compartment | EC | gene rule | PMID
4-amino-4-deoxychorismate synthase | Chorismate + L-Glutamine => 4-amino-4-deoxychorismate + L-Glutamate | cytosol | 2.6.1.85 | k141_11_23 or k141_36_14 or (k141_11_23 and k141_36_14) | -
4-aminobenzoate synthase | 4-amino-4-deoxychorismate => 4-Aminobenzoate + H+ + Pyruvate | cytosol | 4.1.3.38 | k141_11_23 | -
Dihydropteroate synthase | 4-Aminobenzoate + 6-hydroxymethyl-dihydropterin pyrophosphate => Dihydropteroate + Diphosphate | cytosol | 2.5.1.15 | k141_90_37 | -
Dihydrofolate synthase | ATP + Dihydropteroate + L-Glutamate => ADP + 7,8-Dihydrofolate + H+ + Phosphate | cytosol | 6.3.2.12, 6.3.2.17 | k141_86_59 | -
Dihydrofolate reductase | 7,8-Dihydrofolate + H+ + Nicotinamide adenine dinucleotide phosphate - reduced <=> Nicotinamide adenine dinucleotide phosphate + 5,6,7,8-Tetrahydrofolate | cytosol | 1.5.1.3 | k141_90_17 or k141_90_18 or k141_90_37 | -
1-deoxy-D-xylulose 5-phosphate synthase | Glyceraldehyde 3-phosphate + H+ + Pyruvate => CO2 + 1-deoxy-D-xylulose 5-phosphate | cytosol | 2.2.1.7 | k141_48_34 | -
1-deoxy-D-xylulose reductoisomerase | 1-deoxy-D-xylulose 5-phosphate + H+ + Nicotinamide adenine dinucleotide phosphate - reduced => 2-C-methyl-D-erythritol 4-phosphate + Nicotinamide adenine dinucleotide phosphate | cytosol | 1.1.1.267 | k141_40_54 | -
2-C-methyl-D-erythritol 4-phosphate cytidylyltransferase | 2-C-methyl-D-erythritol 4-phosphate + CTP + H+ => 4-(cytidine 5'-diphospho)-2-C-methyl-D-erythritol + Diphosphate | cytosol | 2.7.7.60 | k141_68_44 | -
4-(cytidine 5'-diphospho)-2-C-methyl-D-erythritol kinase | 4-(cytidine 5'-diphospho)-2-C-methyl-D-erythritol + ATP => 2-phospho-4-(cytidine 5'-diphospho)-2-C-methyl-D-erythritol + ADP + H+ | cytosol | 2.7.1.148 | k141_61_31 | -
2-C-methyl-D-erythritol 2,4-cyclodiphosphate synthase | 2-phospho-4-(cytidine 5'-diphospho)-2-C-methyl-D-erythritol => 2-C-methyl-D-erythritol 2,4-cyclodiphosphate + CMP | cytosol | 4.6.1.12 | k141_78_42 | -
2C-methyl-D-erythritol 2,4 cyclodiphosphate dehydratase | 2-C-methyl-D-erythritol 2,4-cyclodiphosphate + Nicotinamide adenine dinucleotide - reduced => 1-hydroxy-2-methyl-2-(E)-butenyl 4-diphosphate + H2O + Nicotinamide adenine dinucleotide | cytosol | - | k141_40_55 | -
1-hydroxy-2-methyl-2-(E)-butenyl 4-diphosphate reductase (dmpp) | 1-hydroxy-2-methyl-2-(E)-butenyl 4-diphosphate + H+ + Nicotinamide adenine dinucleotide - reduced => Dimethylallyl diphosphate + H2O + Nicotinamide adenine dinucleotide | cytosol | 1.17.1.2 | k141_78_47 or k141_86_51 | -
Dimethylallyltranstransferase | Dimethylallyl diphosphate + Isopentenyl diphosphate => Geranyl diphosphate + Diphosphate | cytosol | 2.5.1.1 | k141_76_2 | -
Geranyltranstransferase | Geranyl diphosphate + Isopentenyl diphosphate => Farnesyl diphosphate + Diphosphate | cytosol | 2.5.1.10 | k141_40_58 or k141_76_2 | -
Octaprenyl pyrophosphate synthase | Farnesyl diphosphate + 5 Isopentenyl diphosphate => All-trans-Octaprenyl diphosphate + 5 Diphosphate | cytosol | 2.5.1.90 | k141_76_2 | -
1,4-dihydroxy-2-naphthoate octaprenyltransferase | 1,4-Dihydroxy-2-naphthoate + All-trans-Octaprenyl diphosphate => 2-Demethylmenaquinone 8 + CO2 + H+ + Diphosphate | cytosol | - | k141_90_6 | -
S-adenosylmethione:2-demethylmenaquinone methyltransferase | 2-Demethylmenaquinone 8 + S-Adenosyl-L-methionine => S-Adenosyl-L-homocysteine + H+ + Menaquinone 8 | cytosol | - | - | -
L-aspartate oxidase | L-Aspartate + Menaquinone 8 => H+ + Iminoaspartate + Menaquinol 8 | cytosol | - | k141_86_36 | -
Quinolinate synthase | Dihydroxyacetone phosphate + Iminoaspartate => 2 H2O + Phosphate + Quinolinate | cytosol | 2.5.1.72 | k141_86_37 | -
Nicotinate-nucleotide diphosphorylase (carboxylating) | 2 H+ + 5-Phospho-alpha-D-ribose 1-diphosphate + Quinolinate => CO2 + Nicotinate D-ribonucleotide + Diphosphate | cytosol | 2.4.2.19 | k141_86_35 | -
1,4-dihydroxy-2-naphthoate octaprenyltransferase | 1,4-Dihydroxy-2-naphthoate + H+ + All-trans-Octaprenyl diphosphate => 2-Demethylmenaquinol 8 + CO2 + Diphosphate | cytosol | 2.5.1.74 | k141_90_6 | -
Hydroxybenzoate octaprenyltransferase | 4-Hydroxybenzoate + All-trans-Octaprenyl diphosphate => 3-Octaprenyl-4-hydroxybenzoate + Diphosphate | cytosol | 2.5.1.39 | - | -
Octaprenyl-hydroxybenzoate decarboxylase | 3-Octaprenyl-4-hydroxybenzoate + H+ => 2-Octaprenylphenol + CO2 | cytosol | 4.1.1.98 | - | -
2-Octaprenylphenol hydroxylase | 2-Octaprenylphenol + 0.5 O2 => 2-Octaprenyl-6-hydroxyphenol | cytosol | - | k141_89_17 | -
Undecaprenyl diphosphate synthase | Farnesyl diphosphate + 8 Isopentenyl diphosphate + H+ => 8 Diphosphate + Undecaprenyl diphosphate | cytosol | 2.5.1.31 | k141_40_58 | -
1-hydroxy-2-methyl-2-(E)-butenyl 4-diphosphate reductase (ipdp) | 1-hydroxy-2-methyl-2-(E)-butenyl 4-diphosphate + H+ + Nicotinamide adenine dinucleotide - reduced => H2O + Isopentenyl diphosphate + Nicotinamide adenine dinucleotide | cytosol | 1.17.1.2 | k141_78_47 or k141_86_51 | -
Thiazole phosphate synthesis | ATP + L-Cysteine + 1-deoxy-D-xylulose 5-phosphate + L-Tyrosine => 4-Hydroxy-benzyl alcohol + 4-Methyl-5-(2-phosphoethyl)-thiazole + L-Alanine + AMP + CO2 + H2O + H+ + Diphosphate | cytosol | - | k141_21_32 or k141_21_33 or k141_86_34 or (k141_21_32 and k141_21_33) or (k141_21_32 and k141_86_34) or (k141_21_33 and k141_86_34) or (k141_21_32 and k141_21_33 and k141_86_34) | -
Thiamine-phosphate diphosphorylase | 2-Methyl-4-amino-5-hydroxymethylpyrimidine diphosphate + 4-Methyl-5-(2-phosphoethyl)-thiazole + H+ => Diphosphate + Thiamin monophosphate | cytosol | 2.5.1.3 | k141_40_70 or k141_40_72 | -
Thiamine-phosphate kinase | ATP + Thiamin monophosphate => ADP + Thiamine diphosphate | cytosol | 2.7.4.16 | - | -
Thiamin pyrophosphatase | H2O + Thiamine diphosphate => H+ + Phosphate + Thiamin monophosphate | cytosol | 3.6.1.-, 3.6.1.15 | k141_81_7 | -
Alanine transaminase | L-Alanine + Pyridoxal 5'-phosphate => Pyridoxamine 5'-phosphate + Pyruvate | cytosol | - | k141_78_8 | -
Hypothetical enyme | H2O + Pyridoxamine 5'-phosphate => Phosphate + Pyridoxamine | cytosol | 3.1.3.74 | - | -
Pyridoxamine kinase | ATP + Pyridoxamine => ADP + H+ + Pyridoxamine 5'-phosphate | cytosol | 2.7.1.35 | k141_78_115 | -
Glutamyl-tRNA synthetase | ATP + L-Glutamate + TRNA (Glu) => AMP + L-Glutamyl-tRNA(Glu) + Diphosphate | cytosol | 6.1.1.17, 6.1.1.24 | k141_82_2 | -
Glutamyl-tRNA reductase | L-Glutamyl-tRNA(Glu) + H+ + Nicotinamide adenine dinucleotide phosphate - reduced => L-Glutamate 1-semialdehyde + Nicotinamide adenine dinucleotide phosphate + TRNA (Glu) | cytosol | 1.2.1.70 | - | -
Glutamate-1-semialdehyde aminotransferase | L-Glutamate 1-semialdehyde <=> 5-Amino-4-oxopentanoate | cytosol | 5.4.3.8 | k141_39_4 | -
Porphobilinogen synthase | 2 5-Amino-4-oxopentanoate => 2 H2O + H+ + Porphobilinogen | cytosol | 4.2.1.24 | - | -
Pyridoxal 5-phosphate synthase | Glyceraldehyde 3-phosphate + L-Glutamine + D-Ribulose 5-phosphate <=> L-Glutamate + 3 H2O + H+ + Phosphate + Pyridoxal 5'-phosphate | cytosol | 4.3.3.6 | k141_18_14 or (k141_18_14 and k141_18_15) | -
D-alanine transaminase | D-Alanine + Pyridoxal 5'-phosphate => Pyridoxamine 5'-phosphate + Pyruvate | cytosol | - | k141_78_8 | -
4-amino-2-methyl-5-phosphomethylpyrimidine synthetase | 5-amino-1-(5-phospho-D-ribosyl)imidazole + H2O + Nicotinamide adenine dinucleotide => 4-Amino-2-methyl-5-phosphomethylpyrimidine + 2 Formate + 3 H+ + Nicotinamide adenine dinucleotide - reduced | cytosol | - | k141_40_72 | -
Phosphomethylpyrimidine kinase | 4-Amino-2-methyl-5-phosphomethylpyrimidine + ATP => 2-Methyl-4-amino-5-hydroxymethylpyrimidine diphosphate + ADP | cytosol | 2.7.4.7 | k141_40_70 or k141_78_115 | -
5-amino-6-(5-phosphoribosylamino)uracil reductase | 5-Amino-6-(5'-phosphoribosylamino)uracil + H+ + Nicotinamide adenine dinucleotide phosphate - reduced => 5-Amino-6-(5'-phosphoribitylamino)uracil + Nicotinamide adenine dinucleotide phosphate | cytosol | 1.1.1.193 | k141_54_6 | -
Pyrimidine phosphatase | 5-Amino-6-(5'-phosphoribitylamino)uracil + H2O => 4-(1-D-Ribitylamino)-5-aminouracil + Phosphate | cytosol | 3.1.3.-, 3.1.3.104 | - | -
Riboflavin synthase | 4-(1-D-Ribitylamino)-5-aminouracil + 3,4-dihydroxy-2-butanone 4-phosphate => 6,7-Dimethyl-8-(1-D-ribityl)lumazine + 2 H2O + Phosphate | cytosol | 2.5.1.78, 2.5.1.9 | - | -
Riboflavin synthase | 2 6,7-Dimethyl-8-(1-D-ribityl)lumazine => 4-(1-D-Ribitylamino)-5-aminouracil + Riboflavin C17H20N4O6 | cytosol | 2.5.1.9 | - | -
Riboflavin kinase | ATP + Riboflavin C17H20N4O6 => ADP + FMN C17H19N4O9P + H+ | cytosol | 2.7.1.26 | k141_34_17 | -
FMN adenylyltransferase | ATP + FMN C17H19N4O9P + H+ => Flavin adenine dinucleotide oxidized + Diphosphate | cytosol | 2.7.7.2 | k141_34_17 | -
FMN reductase | FMN C17H19N4O9P + H+ + Nicotinamide adenine dinucleotide phosphate - reduced => Reduced FMN + Nicotinamide adenine dinucleotide phosphate | cytosol | 1.5.1.-, 1.5.1.38, 1.5.1.39 | - | -
L-aspartate oxidase | L-Aspartate + Ubiquinone-8 => H+ + Iminoaspartate + Ubiquinol-8 | cytosol | - | k141_86_36 | -
L-aspartate oxidase | L-Aspartate + Fumarate => H+ + Iminoaspartate + Succinate | cytosol | 1.5.99 | k141_86_36 | -
L-aspartate oxidase | L-Aspartate + O2 => Hydrogen peroxide + H+ + Iminoaspartate | cytosol | 1.4.3.16 | k141_86_36 | -
3,4-Dihydroxy-2-butanone-4-phosphate synthase | D-Ribulose 5-phosphate => 3,4-dihydroxy-2-butanone 4-phosphate + Formate | cytosol | 4.1.99.12 | - | -
1-Deoxy-D-xylulose kinase | ATP + 1-deoxy-D-xylulose => ADP + 1-deoxy-D-xylulose 5-phosphate + H+ | cytosol | 2.7.1 | k141_5_29 | -
Erythrose 4-phosphate dehydrogenase | D-Erythrose 4-phosphate + H2O + Nicotinamide adenine dinucleotide <=> 4-Phospho-D-erythronate + 2 H+ + Nicotinamide adenine dinucleotide - reduced | cytosol | 1.2.1.72 | k141_86_49 | -
Erythronate 4-phosphate (4per) dehydrogenase | 4-Phospho-D-erythronate + Nicotinamide adenine dinucleotide <=> H+ + Nicotinamide adenine dinucleotide - reduced + 2-Oxo-3-hydroxy-4-phosphobutanoate | cytosol | 1.1.1.290 | k141_2_19 | -
R01195 | Reduced ferredoxin + H+ + Nicotinamide adenine dinucleotide phosphate => Oxidized ferredoxin + Nicotinamide adenine dinucleotide phosphate - reduced | cytosol | - | k141_11_54 | -
GDP diphosphokinase | ATP + GDP => AMP + H+ + Guanosine 3',5'-bis(diphosphate) | cytosol | 2.7.6.5 | k141_76_15 or k141_86_5 | -
Guanosine-3',5'-bis(diphosphate) 3'-diphosphatase | H2O + Guanosine 3',5'-bis(diphosphate) => GDP + Diphosphate | cytosol | 3.1.7.2 | k141_76_15 or k141_86_5 | -
Glutathione oxidoreductase | Oxidized glutathione + H+ + Nicotinamide adenine dinucleotide phosphate - reduced <=> 2 Reduced glutathione + Nicotinamide adenine dinucleotide phosphate | cytosol | 1.8.1.7 | k141_34_10 | -
Glutathione hydralase (periplasmic) | Reduced glutathione + H2O => Cys Gly + L-Glutamate | periplasm | 3.4.19.13 | - | -
GTP cyclohydrolase I | GTP + H2O => 2-Amino-4-hydroxy-6-(erythro-1,2,3-trihydroxypropyl)dihydropteridine triphosphate + Formate + H+ | cytosol | 3.5.4.16 | k141_90_36 | -
Dihydroneopterin triphosphate pyrophosphatase | 2-Amino-4-hydroxy-6-(erythro-1,2,3-trihydroxypropyl)dihydropteridine triphosphate + H2O => Dihydroneopterin monophosphate + H+ + Diphosphate | cytosol | 3.6.1.67 | k141_11_46 or k141_18_5 or k141_61_54 or k141_69_4 | -
Dihydroneopterin monophosphate dephosphorylase | Dihydroneopterin monophosphate + H2O => Dihydroneopterin + Phosphate | cytosol | 3.6.1.- | k141_18_5 or k141_61_54 or k141_69_4 | -
Dihydroneopterin aldolase reversible | Dihydroneopterin <=> 6-hydroxymethyl dihydropterin + Glycolaldehyde | cytosol | 4.1.2.25 | k141_90_38 | -
6-hydroxymethyl-dihydropterin pyrophosphokinase | 6-hydroxymethyl dihydropterin + ATP => 6-hydroxymethyl-dihydropterin pyrophosphate + AMP + H+ | cytosol | 2.7.6.3 | k141_90_38 | -
GTP diphosphokinase | ATP + GTP => AMP + Guanosine 3'-diphosphate 5'-triphosphate + H+ | cytosol | 2.7.6.5 | k141_76_15 or k141_86_5 | -
Guanosine 3'-diphosphate 5'-triphosphate 3'-diphosphatase | Guanosine 3'-diphosphate 5'-triphosphate + H2O => GTP + Diphosphate | cytosol | 3.1.7.2 | k141_76_15 | -
Guanosine-5'-triphosphate,3'-diphosphate diphosphatase | Guanosine 3'-diphosphate 5'-triphosphate + H2O => H+ + Phosphate + Guanosine 3',5'-bis(diphosphate) | cytosol | 3.6.1.11, 3.6.1.40 | k141_16_12 or k141_78_21 | -
Hydroxyethylthiazole kinase | 4-Methyl-5-(2-hydroxyethyl)-thiazole + ATP => 4-Methyl-5-(2-phosphoethyl)-thiazole + ADP + H+ | cytosol | 2.7.1.50 | k141_40_73 | -
Hydroxymethylpyrimidine kinase (ATP) | 4-Amino-5-hydroxymethyl-2-methylpyrimidine + ATP => 4-Amino-2-methyl-5-phosphomethylpyrimidine + ADP + H+ | cytosol | 2.7.1.49 | k141_40_70 | -
Isochorismate synthase | Chorismate <=> Isochorismate | cytosol | 5.4.4.2 | - | -
Lipoyl-adenylate protein ligase | Lipoyl-AMP => AMP + Lipoate (protein bound) | cytosol | - | k141_81_69 | -
L threonine kinase | ATP + L-Threonine => ADP + H+ + L-Threonine O-3-phosphate | cytosol | 2.7.1.177 | k141_11_24 or k141_43_41 | -
3-methyl-2-oxobutanoate hydroxymethyltransferase | 3-Methyl-2-oxobutanoate + H2O + 5,10-Methylenetetrahydrofolate => 2-Dehydropantoate + 5,6,7,8-Tetrahydrofolate | cytosol | 2.1.2.11 | - | -
2-dehydropantoate 2-reductase | 2-Dehydropantoate + H+ + Nicotinamide adenine dinucleotide phosphate - reduced => Nicotinamide adenine dinucleotide phosphate + (R)-Pantoate | cytosol | 1.1.1.169 | k141_15_21 or k141_15_22 | -
Pantothenate synthase | Beta-Alanine + ATP + (R)-Pantoate => AMP + H+ + (R)-Pantothenate + Diphosphate | cytosol | 6.3.2.1 | k141_37_65 | -
Pantothenate kinase | ATP + (R)-Pantothenate => D-4'-Phosphopantothenate + ADP + H+ | cytosol | 2.7.1.33 | k141_81_126 | -
NAD diphosphatase | H2O + Nicotinamide adenine dinucleotide => AMP + 2 H+ + NMN | cytosol | 3.6.1.22, 3.6.1.9 | k141_40_8 or k141_81_64 | -
Nicotinamide-nucleotide adenylyltransferase | ATP + H+ + NMN => Nicotinamide adenine dinucleotide + Diphosphate | cytosol | 2.7.7.1, 2.7.7.18 | k141_78_11 | -
NAD kinase | ATP + Nicotinamide adenine dinucleotide => ADP + H+ + Nicotinamide adenine dinucleotide phosphate | cytosol | 2.7.1.23 | k141_21_45 | -
NAD nucleosidase | H2O + Nicotinamide adenine dinucleotide => ADPribose + H+ + Nicotinamide | cytosol | 3.2.2.5, 3.2.2.6, 3.5.1.- | - | -
NAD synthase (nh3) | ATP + Deamino-NAD+ + Ammonium => AMP + H+ + Nicotinamide adenine dinucleotide + Diphosphate | cytosol | 6.3.1.5, 6.3.5.1 | k141_78_95 | -
Nicotinic acid mononucleotide pyrophosphorylase | ATP + H2O + Nicotinate + 5-Phospho-alpha-D-ribose 1-diphosphate => ADP + Nicotinate D-ribonucleotide + Phosphate + Diphosphate | cytosol | 6.3.4.21 | k141_81_4 | -
PDBL_3 | Dihydroxyacetone phosphate + L-Glutamine + D-Ribulose 5-phosphate => L-Glutamate + 3 H2O + H+ + Phosphate + Pyridoxal 5'-phosphate | cytosol | - | k141_18_14 and k141_18_15 | -
PDBL_4 | Dihydroxyacetone phosphate + L-Glutamine + Alpha-D-Ribose 5-phosphate => L-Glutamate + 3 H2O + H+ + Phosphate + Pyridoxal 5'-phosphate | cytosol | - | k141_18_14 and k141_18_15 | -
Phosphopantothenoylcysteine decarboxylase | N-((R)-4-Phosphopantothenoyl)-L-cysteine + H+ => CO2 + Pantetheine 4'-phosphate | cytosol | 4.1.1.36 | - | -
Pantetheine-phosphate adenylyltransferase | ATP + H+ + Pantetheine 4'-phosphate => Dephospho-CoA + Diphosphate | cytosol | 2.7.7.3 | k141_68_9 or k141_78_48 | -
Dephospho-CoA kinase | ATP + Dephospho-CoA => ADP + Coenzyme A + H+ | cytosol | 2.7.1.24 | k141_78_48 | -
Pyridoxine kinase | ATP + Pyridoxine => ADP + H+ + Pyridoxine 5'-phosphate | cytosol | 2.7.1.35 | k141_78_115 | -
Pyridoxine 5'-phosphate oxidase | O2 + Pyridoxine 5'-phosphate => Hydrogen peroxide + Pyridoxal 5'-phosphate | cytosol | 1.4.3.5 | - | -
O-succinylbenzoate-CoA synthase | 2-Succinyl-6-hydroxy-2,4-cyclohexadiene-1-carboxylate => H2O + O-Succinylbenzoate | cytosol | 4.2.1.113 | - | -
O-succinylbenzoate-CoA ligase | ATP + Coenzyme A + O-Succinylbenzoate => AMP + Diphosphate + O-Succinylbenzoyl-CoA | cytosol | 6.2.1.26 | k141_59_7 | -
Naphthoate synthase | O-Succinylbenzoyl-CoA => Coenzyme A + 1,4-Dihydroxy-2-naphthoate | cytosol | 4.1.3.36 | - | -
Tyrosine lyase | S-Adenosyl-L-methionine + Nicotinamide adenine dinucleotide phosphate - reduced + L-Tyrosine => P-Cresol + 5'-Deoxyadenosine + Dehydroglycine + H+ + L-Methionine + Nicotinamide adenine dinucleotide phosphate | cytosol | 4.1.99.19 | k141_21_32 | -
5'-deoxyadenosine nuclosidase | 5'-Deoxyadenosine + H2O => 5'-deoxyribose + Adenine | cytosol | - | k141_68_38 | -
Uroporphyrinogen-III synthase | Hydroxymethylbilane => H2O + Uroporphyrinogen III | cytosol | 4.2.1.75 | - | -
Uroporphyrinogen decarboxylase (uroporphyrinogen III) | 4 H+ + Uroporphyrinogen III => 4 CO2 + Coproporphyrinogen III | cytosol | 4.1.1.37 | - | -
Coproporphyrinogen oxidase (O2 required) | Coproporphyrinogen III + 2 H+ + O2 => 2 CO2 + 2 H2O + Protoporphyrinogen IX | cytosol | 1.3.3.3 | k141_42_20 | -
Protoporphyrinogen oxidase (aerobic) | 1.5 O2 + Protoporphyrinogen IX => 3 H2O + Protoporphyrin | cytosol | 1.3.3.4 | - | -
Ferrochelatase | Fe2+ + Protoporphyrin => 2 H+ + Protoheme | cytosol | 4.99.1.1 | - | -
Oxygen Independent coproporphyrinogen-III oxidase | 2 S-Adenosyl-L-methionine + Coproporphyrinogen III => 2 CO2 + 2 5'-Deoxyadenosine + 2 L-Methionine + Protoporphyrinogen IX | cytosol | 1.3.98.3, 1.3.99.22 | k141_42_20 | -
4-Hydroxy-L-threonine kinase | 4-Hydroxy-L-threonine + ATP => ADP + H+ + O-Phospho-4-hydroxy-L-threonine | cytosol | 2.7.1 | - | -
4-Hydroxy-L-threonine synthase | H2O + O-Phospho-4-hydroxy-L-threonine => 4-Hydroxy-L-threonine + Phosphate | cytosol | 4.2.3.1 | k141_78_7 | -

Genes: k141_78_7, k141_68_38, k141_11_23, k141_36_14, k141_78_8, k141_40_72, k141_54_6, k141_86_36, k141_61_31, k141_42_20, k141_90_17, k141_90_18, k141_90_37, k141_86_59, k141_90_6, k141_90_38, k141_76_2, k141_78_47, k141_86_51, k141_18_5, k141_61_54, k141_69_4, k141_11_46, k141_78_48, k141_15_21, k141_15_22, k141_40_54, k141_48_34, k141_5_29, k141_86_49, k141_34_17, k141_11_54, k141_39_4, k141_76_15, k141_86_5, k141_82_2, k141_40_58, k141_34_10, k141_90_36, k141_16_12, k141_78_21, k141_40_73, k141_40_70, k141_81_69, k141_11_24, k141_43_41, k141_40_55, k141_78_42, k141_68_44, k141_40_8, k141_81_64, k141_21_45, k141_78_95, k141_81_4, k141_78_11, k141_86_35, k141_89_17, k141_37_65, k141_18_14, k141_18_15, k141_2_19, k141_78_115, k141_81_126, k141_68_9, k141_86_37, k141_59_7, k141_81_7, k141_21_32, k141_21_33, k141_86_34

Subsystem: Cofactor and Prosthetic Group Biosynthesis